Reactions with no subsystem in Saccharomyces cerevisiae S288C (part 115 of 132)
Subsystem of modelSCE_HSA (edkerk/pcSecYeastSpecies), a genome-scale metabolic model of Saccharomyces cerevisiae S288C. It holds 21267 reactions and 874 genes.

19267. YCR067C M9 cycle accumulation (YCR067C_cycle_accumulation)
   YCR067C_M9_misf → YCR067C_M9_misf2  (endoplasmic reticulum)

19268. YCR067C M9 cycle accumulation sec acc kar2p complex (YCR067C_cycle_accumulation_sec_acc_Kar2p_complex)
   270 H2O + 270 ATP + YCR067C_M9_misf2 → 270 H+ + 270 phosphate + 270 ADP + YCR067C_M9_misfolding_acc  (endoplasmic reticulum)

19269. YDL058W folding into c (YDL058W_folding_c)
   YDL058W_peptide → YDL058W_folding  (cytoplasm)

19270. YDL058W Misfolding (YDL058W_misfold_c)
   YDL058W_folding → YDL058W_misfolding  (cytoplasm)

19271. YDL058W Misfolding (YDL058W_degradation_misfolding_c)
   YDL058W_misfolding → YDL058W_subunit  (cytoplasm)

19272. r_YDL058W_subunit_degradation
   2327 H2O + 2327 ATP + YDL058W_subunit → 2327 H+ + 2327 phosphate + 256 L-glutamate + 27 L-methionine + 85 L-alanine + 89 L-glutamine + 2327 ADP + 112 L-aspartate + 36 L-glycine + 60 L-arginine + 114 L-asparagine + 158 L-serine + 9 L-cysteine + 22 L-histidine + 116 L-isoleucine + 28 L-proline + 100 L-threonine + 7 L-tryptophan + 34 L-tyrosine + 216 L-leucine + 204 L-lysine + 50 L-phenylalanine + 68 L-valine  (cytoplasm)

19273. YDL099W folding into c (YDL099W_folding_c)
   YDL099W_peptide → YDL099W_folding  (cytoplasm)

19274. YDL099W Misfolding (YDL099W_misfold_c)
   YDL099W_folding → YDL099W_misfolding  (cytoplasm)

19275. YDL099W Misfolding (YDL099W_degradation_misfolding_c)
   YDL099W_misfolding → YDL099W_subunit  (cytoplasm)

19276. r_YDL099W_subunit_degradation
   443 H2O + 443 ATP + YDL099W_subunit → 443 H+ + 443 phosphate + 51 L-glutamate + 8 L-methionine + 20 L-alanine + 22 L-glutamine + 443 ADP + 25 L-aspartate + 15 L-glycine + 9 L-arginine + 33 L-asparagine + 25 L-serine + L-histidine + 14 L-isoleucine + 8 L-proline + 30 L-threonine + 3 L-tryptophan + 19 L-leucine + 37 L-lysine + 6 L-phenylalanine + 16 L-valine  (cytoplasm)

19277. YDL126C_Post_translation_PSTA_sec_RAC_complex
   YDL126C_peptide → YDL126C_translocate_1  (cytoplasm)

19278. YDL126C_Post_translation_PSTA_sec_Ssa1_Ydj1_Snl1_complex
   H2O + ATP + YDL126C_translocate_1 → H+ + phosphate + ADP + YDL126C_translocate_2  (cytoplasm)

19279. YDL126C_Post_translation_PSTA_sec_SEC61SEC63C_complex
   YDL126C_translocate_2 → YDL126C_translocate_3  (cytoplasm)

19280. YDL145C_Post_translation_PSTA_sec_RAC_complex
   YDL145C_peptide → YDL145C_translocate_1  (cytoplasm)

19281. YDL145C_Post_translation_PSTA_sec_Ssa1_Ydj1_Snl1_complex
   H2O + ATP + YDL145C_translocate_1 → H+ + phosphate + ADP + YDL145C_translocate_2  (cytoplasm)

19282. YDL145C_Post_translation_PSTA_sec_SEC61SEC63C_complex
   YDL145C_translocate_2 → YDL145C_translocate_3  (cytoplasm)

19283. YDL192W_Post_translation_PSTA_sec_RAC_complex
   YDL192W_peptide → YDL192W_translocate_1  (cytoplasm)

19284. YDL192W_Post_translation_PSTA_sec_Ssa1_Ydj1_Snl1_complex
   H2O + ATP + YDL192W_translocate_1 → H+ + phosphate + ADP + YDL192W_translocate_2  (cytoplasm)

19285. YDL192W_Post_translation_PSTA_sec_SEC61SEC63C_complex
   YDL192W_translocate_2 → YDL192W_translocate_3  (cytoplasm)

19286. YDL195W folding into c (YDL195W_folding_c)
   YDL195W_peptide → YDL195W_folding  (cytoplasm)

19287. YDL195W Misfolding (YDL195W_misfold_c)
   YDL195W_folding → YDL195W_misfolding  (cytoplasm)

19288. YDL195W Misfolding (YDL195W_degradation_misfolding_c)
   YDL195W_misfolding → YDL195W_subunit  (cytoplasm)

19289. r_YDL195W_subunit_degradation
   1654 H2O + 1654 ATP + YDL195W_subunit → 1654 H+ + 1654 phosphate + 75 L-glutamate + 21 L-methionine + 107 L-alanine + 57 L-glutamine + 1654 ADP + 59 L-aspartate + 53 L-glycine + 27 L-arginine + 100 L-asparagine + 141 L-serine + 7 L-cysteine + 22 L-histidine + 60 L-isoleucine + 111 L-proline + 94 L-threonine + 19 L-tryptophan + 25 L-tyrosine + 110 L-leucine + 82 L-lysine + 43 L-phenylalanine + 61 L-valine  (cytoplasm)

19290. YDL229W folding into c (YDL229W_folding_c)
   YDL229W_peptide → YDL229W_folding  (cytoplasm)

19291. YDL229W Misfolding (YDL229W_misfold_c)
   YDL229W_folding → YDL229W_misfolding  (cytoplasm)

19292. YDL229W Misfolding (YDL229W_degradation_misfolding_c)
   YDL229W_misfolding → YDL229W_subunit  (cytoplasm)

19293. r_YDL229W_subunit_degradation
   796 H2O + 796 ATP + YDL229W_subunit → 796 H+ + 796 phosphate + 50 L-glutamate + 11 L-methionine + 62 L-alanine + 24 L-glutamine + 796 ADP + 38 L-aspartate + 42 L-glycine + 29 L-arginine + 22 L-asparagine + 43 L-serine + 3 L-cysteine + 5 L-histidine + 35 L-isoleucine + 20 L-proline + 45 L-threonine + L-tryptophan + 9 L-tyrosine + 51 L-leucine + 47 L-lysine + 26 L-phenylalanine + 51 L-valine  (cytoplasm)

19294. YDL232W signal peptide recognition (YDL232W_co_translation_TC_sec_SRPC_complex)
   YDL232W_peptide → YDL232W_translocate_1  (cytoplasm)

19295. YDL232W signal peptide recognition (YDL232W_co_translation_TC_sec_SRC_complex)
   YDL232W_translocate_1 → YDL232W_translocate_2  (cytoplasm)

19296. Biding of YDL232W-SRPC-SRC to the translocator SEC61C SRCPC and SRC dissociation (YDL232W_co_translation_TC_sec_SEC61C_complex)
   2 H2O + 2 GTP + YDL232W_translocate_2 → H+ + 2 phosphate + 2 GDP + YDL232W_translocate_3  (cytoplasm)

19297. Biding of YDL232W-SRPC-SRC to the translocator SEC61C alternative SRCPC and SRC dissociation (YDL232W_co_translation_TC_sec_SSH1C_complex)
   2 H2O + 2 GTP + YDL232W_translocate_2 → H+ + 2 phosphate + 2 GDP + YDL232W_translocate_3  (cytoplasm)

19298. YDR057W signal peptide recognition (YDR057W_co_translation_TC_sec_SRPC_complex)
   YDR057W_peptide → YDR057W_translocate_1  (cytoplasm)

19299. YDR057W signal peptide recognition (YDR057W_co_translation_TC_sec_SRC_complex)
   YDR057W_translocate_1 → YDR057W_translocate_2  (cytoplasm)

19300. Biding of YDR057W-SRPC-SRC to the translocator SEC61C SRCPC and SRC dissociation (YDR057W_co_translation_TC_sec_SEC61C_complex)
   2 H2O + 2 GTP + YDR057W_translocate_2 → H+ + 2 phosphate + 2 GDP + YDR057W_translocate_3  (cytoplasm)

19301. Biding of YDR057W-SRPC-SRC to the translocator SEC61C alternative SRCPC and SRC dissociation (YDR057W_co_translation_TC_sec_SSH1C_complex)
   2 H2O + 2 GTP + YDR057W_translocate_2 → H+ + 2 phosphate + 2 GDP + YDR057W_translocate_3  (cytoplasm)

19302. YDR086C_Post_translation_PSTA_sec_RAC_complex
   YDR086C_peptide → YDR086C_translocate_1  (cytoplasm)

19303. YDR086C_Post_translation_PSTA_sec_Ssa1_Ydj1_Snl1_complex
   H2O + ATP + YDR086C_translocate_1 → H+ + phosphate + ADP + YDR086C_translocate_2  (cytoplasm)

19304. YDR086C_Post_translation_PSTA_sec_SEC61SEC63C_complex
   YDR086C_translocate_2 → YDR086C_translocate_3  (cytoplasm)

19305. YDR166C folding into c (YDR166C_folding_c)
   YDR166C_peptide → YDR166C_folding  (cytoplasm)

19306. YDR166C Misfolding (YDR166C_misfold_c)
   YDR166C_folding → YDR166C_misfolding  (cytoplasm)

19307. YDR166C Misfolding (YDR166C_degradation_misfolding_c)
   YDR166C_misfolding → YDR166C_subunit  (cytoplasm)

19308. r_YDR166C_subunit_degradation
   1262 H2O + 1262 ATP + YDR166C_subunit → 1262 H+ + 1262 phosphate + 67 L-glutamate + 15 L-methionine + 25 L-alanine + 57 L-glutamine + 1262 ADP + 51 L-aspartate + 32 L-glycine + 33 L-arginine + 91 L-asparagine + 95 L-serine + 14 L-cysteine + 11 L-histidine + 93 L-isoleucine + 27 L-proline + 54 L-threonine + 10 L-tryptophan + 32 L-tyrosine + 109 L-leucine + 72 L-lysine + 52 L-phenylalanine + 32 L-valine  (cytoplasm)

19309. YDR238C_Post_translation_PSTA_sec_RAC_complex
   YDR238C_peptide → YDR238C_translocate_1  (cytoplasm)

19310. YDR238C_Post_translation_PSTA_sec_Ssa1_Ydj1_Snl1_complex
   H2O + ATP + YDR238C_translocate_1 → H+ + phosphate + ADP + YDR238C_translocate_2  (cytoplasm)

19311. YDR238C_Post_translation_PSTA_sec_SEC61SEC63C_complex
   YDR238C_translocate_2 → YDR238C_translocate_3  (cytoplasm)

19312. YDR245W signal peptide recognition (YDR245W_co_translation_TC_sec_SRPC_complex)
   YDR245W_peptide → YDR245W_translocate_1  (cytoplasm)

19313. YDR245W signal peptide recognition (YDR245W_co_translation_TC_sec_SRC_complex)
   YDR245W_translocate_1 → YDR245W_translocate_2  (cytoplasm)

19314. Biding of YDR245W-SRPC-SRC to the translocator SEC61C SRCPC and SRC dissociation (YDR245W_co_translation_TC_sec_SEC61C_complex)
   2 H2O + 2 GTP + YDR245W_translocate_2 → H+ + 2 phosphate + 2 GDP + YDR245W_translocate_3  (cytoplasm)

19315. Biding of YDR245W-SRPC-SRC to the translocator SEC61C alternative SRCPC and SRC dissociation (YDR245W_co_translation_TC_sec_SSH1C_complex)
   2 H2O + 2 GTP + YDR245W_translocate_2 → H+ + 2 phosphate + 2 GDP + YDR245W_translocate_3  (cytoplasm)

19316. YDR246W_Post_translation_PSTA_sec_RAC_complex
   YDR246W_peptide → YDR246W_translocate_1  (cytoplasm)

19317. YDR246W_Post_translation_PSTA_sec_Ssa1_Ydj1_Snl1_complex
   H2O + ATP + YDR246W_translocate_1 → H+ + phosphate + ADP + YDR246W_translocate_2  (cytoplasm)

19318. YDR246W_Post_translation_PSTA_sec_SEC61SEC63C_complex
   YDR246W_translocate_2 → YDR246W_translocate_3  (cytoplasm)

19319. YDR292C signal peptide recognition (YDR292C_co_translation_TC_sec_SRPC_complex)
   YDR292C_peptide → YDR292C_translocate_1  (cytoplasm)

19320. YDR292C signal peptide recognition (YDR292C_co_translation_TC_sec_SRC_complex)
   YDR292C_translocate_1 → YDR292C_translocate_2  (cytoplasm)

19321. Biding of YDR292C-SRPC-SRC to the translocator SEC61C SRCPC and SRC dissociation (YDR292C_co_translation_TC_sec_SEC61C_complex)
   2 H2O + 2 GTP + YDR292C_translocate_2 → H+ + 2 phosphate + 2 GDP + YDR292C_translocate_3  (cytoplasm)

19322. Biding of YDR292C-SRPC-SRC to the translocator SEC61C alternative SRCPC and SRC dissociation (YDR292C_co_translation_TC_sec_SSH1C_complex)
   2 H2O + 2 GTP + YDR292C_translocate_2 → H+ + 2 phosphate + 2 GDP + YDR292C_translocate_3  (cytoplasm)

19323. YDR320C folding into c (YDR320C_folding_c)
   YDR320C_peptide → YDR320C_folding  (cytoplasm)

19324. YDR320C Misfolding (YDR320C_misfold_c)
   YDR320C_folding → YDR320C_misfolding  (cytoplasm)

19325. YDR320C Misfolding (YDR320C_degradation_misfolding_c)
   YDR320C_misfolding → YDR320C_subunit  (cytoplasm)

19326. r_YDR320C_subunit_degradation
   868 H2O + 868 ATP + YDR320C_subunit → 868 H+ + 868 phosphate + 47 L-glutamate + 15 L-methionine + 35 L-alanine + 15 L-glutamine + 868 ADP + 56 L-aspartate + 18 L-glycine + 19 L-arginine + 53 L-asparagine + 80 L-serine + 2 L-cysteine + 9 L-histidine + 43 L-isoleucine + 39 L-proline + 45 L-threonine + 7 L-tryptophan + 15 L-tyrosine + 59 L-leucine + 64 L-lysine + 25 L-phenylalanine + 23 L-valine  (cytoplasm)

19327. YDR331W signal peptide recognition (YDR331W_co_translation_TC_sec_SRPC_complex)
   YDR331W_peptide → YDR331W_translocate_1  (cytoplasm)

19328. YDR331W signal peptide recognition (YDR331W_co_translation_TC_sec_SRC_complex)
   YDR331W_translocate_1 → YDR331W_translocate_2  (cytoplasm)

19329. Biding of YDR331W-SRPC-SRC to the translocator SEC61C SRCPC and SRC dissociation (YDR331W_co_translation_TC_sec_SEC61C_complex)
   2 H2O + 2 GTP + YDR331W_translocate_2 → H+ + 2 phosphate + 2 GDP + YDR331W_translocate_3  (cytoplasm)

19330. Biding of YDR331W-SRPC-SRC to the translocator SEC61C alternative SRCPC and SRC dissociation (YDR331W_co_translation_TC_sec_SSH1C_complex)
   2 H2O + 2 GTP + YDR331W_translocate_2 → H+ + 2 phosphate + 2 GDP + YDR331W_translocate_3  (cytoplasm)

19331. YDR358W_Post_translation_PSTA_sec_RAC_complex
   YDR358W_peptide → YDR358W_translocate_1  (cytoplasm)

19332. YDR358W_Post_translation_PSTA_sec_Ssa1_Ydj1_Snl1_complex
   H2O + ATP + YDR358W_translocate_1 → H+ + phosphate + ADP + YDR358W_translocate_2  (cytoplasm)

19333. YDR358W_Post_translation_PSTA_sec_SEC61SEC63C_complex
   YDR358W_translocate_2 → YDR358W_translocate_3  (cytoplasm)

19334. YDR434W signal peptide recognition (YDR434W_co_translation_TC_sec_SRPC_complex)
   YDR434W_peptide → YDR434W_translocate_1  (cytoplasm)

19335. YDR434W signal peptide recognition (YDR434W_co_translation_TC_sec_SRC_complex)
   YDR434W_translocate_1 → YDR434W_translocate_2  (cytoplasm)

19336. Biding of YDR434W-SRPC-SRC to the translocator SEC61C SRCPC and SRC dissociation (YDR434W_co_translation_TC_sec_SEC61C_complex)
   2 H2O + 2 GTP + YDR434W_translocate_2 → H+ + 2 phosphate + 2 GDP + YDR434W_translocate_3  (cytoplasm)

19337. Biding of YDR434W-SRPC-SRC to the translocator SEC61C alternative SRCPC and SRC dissociation (YDR434W_co_translation_TC_sec_SSH1C_complex)
   2 H2O + 2 GTP + YDR434W_translocate_2 → H+ + 2 phosphate + 2 GDP + YDR434W_translocate_3  (cytoplasm)

19338. YDR472W_Post_translation_PSTA_sec_RAC_complex
   YDR472W_peptide → YDR472W_translocate_1  (cytoplasm)

19339. YDR472W_Post_translation_PSTA_sec_Ssa1_Ydj1_Snl1_complex
   H2O + ATP + YDR472W_translocate_1 → H+ + phosphate + ADP + YDR472W_translocate_2  (cytoplasm)

19340. YDR472W_Post_translation_PSTA_sec_SEC61SEC63C_complex
   YDR472W_translocate_2 → YDR472W_translocate_3  (cytoplasm)

19341. YEL002C signal peptide recognition (YEL002C_co_translation_TC_sec_SRPC_complex)
   YEL002C_peptide → YEL002C_translocate_1  (cytoplasm)

19342. YEL002C signal peptide recognition (YEL002C_co_translation_TC_sec_SRC_complex)
   YEL002C_translocate_1 → YEL002C_translocate_2  (cytoplasm)

19343. Biding of YEL002C-SRPC-SRC to the translocator SEC61C SRCPC and SRC dissociation (YEL002C_co_translation_TC_sec_SEC61C_complex)
   2 H2O + 2 GTP + YEL002C_translocate_2 → H+ + 2 phosphate + 2 GDP + YEL002C_translocate_3  (cytoplasm)

19344. Biding of YEL002C-SRPC-SRC to the translocator SEC61C alternative SRCPC and SRC dissociation (YEL002C_co_translation_TC_sec_SSH1C_complex)
   2 H2O + 2 GTP + YEL002C_translocate_2 → H+ + 2 phosphate + 2 GDP + YEL002C_translocate_3  (cytoplasm)

19345. YEL002C_ERNG_NG_OSTC_complex ER N-glycosylation (YEL002C_ERNG_NG_sec_OSTC_complex)
   2 Glucose(3)Mannose(9)GlucoseNAc(2)-PP-dolichol + YEL002C → 2 dolichyl phosphate + YEL002C_G3M9  (endoplasmic reticulum)

19346. YEL002C_ERNG_FLI_NG_Cwh41p_complex ER Glycan trimming I (YEL002C_ERNG_FLI_NG_sec_Cwh41p_complex)
   2 H2O + YEL002C_G3M9 → 2 D-glucose + YEL002C_G2M9  (endoplasmic reticulum)

19347. YEL002C_ERNG_FLII_NG_Rot2p_complex ER Glycan trimming II (YEL002C_ERNG_FLII_NG_sec_Rot2p_complex)
   2 H2O + YEL002C_G2M9 → 2 D-glucose + YEL002C_G1M9  (endoplasmic reticulum)

19348. YEL002C_ERNG_FLIII_NG_Rot2p_complex ER Glycan trimming III (YEL002C_ERNG_FLIII_NG_sec_Rot2p_complex)
   2 H2O + YEL002C_G1M9 → 2 D-glucose + YEL002C_M9  (endoplasmic reticulum)

19349. YEL002C_ERNG_FLIV_NG_Mns1p_complex ER demanosylation I (YEL002C_ERNG_FLIV_NG_sec_Mns1p_complex)
   2 H2O + YEL002C_M9 → 2 D-mannose + YEL002C_M8  (endoplasmic reticulum)

19350. YEL002C_M8_COPII_TransM_ERGL1B_sec_Sec12p_Sar1p_Sec23p_Sec24p_Bet1p_Bos1p_complex Pre budding complex forming for soluble proteins (YEL002C_COPII_TransM_ERGL1B_sec_Sec12p_Sar1p_Sec23p_Sec24p_Bet1p_Bos1p_complex)
   H2O + GTP + YEL002C_M8 → H+ + phosphate + GDP + YEL002C_M8_COP_coated  (endoplasmic reticulum)

19351. YEL002C M9 ERAD misfold sec Kar2p complex (YEL002C_misfold_ERAD_sec_Kar2p_complex)
   11 H2O + 11 ATP + YEL002C_M9 → 11 H+ + 11 phosphate + 11 ADP + YEL002C_M9_misf  (endoplasmic reticulum)

19352. YEL002C M9 ERAD2B (YEL002C_ERAD2B)
   YEL002C_M9_misf → YEL002C_M9_misf_G1  (endoplasmic reticulum)

19353. YEL002C_M9_ER demanosylation_s_ERAD3A_sec_Mns1p_complex (YEL002C_ERAD3A_sec_Mns1p_complex)
   2 H2O + YEL002C_M9_misf_G1 → 2 D-mannose + YEL002C_M9_misf_G2  (endoplasmic reticulum)

19354. YEL002C_M9_ERNG_FL_NG_Htm1p_Pdi1P complex ER demanosylation (YEL002C_ERAD4A_sec_Mnl1p_Pdi1p_complex)
   2 H2O + YEL002C_M9_misf_G2 → 2 D-mannose + YEL002C_M9_misf_G3  (endoplasmic reticulum)

19355. YEL002C M9 GPImisfoldII (YEL002C_ERAD5B)
   YEL002C_M9_misf_G3 → YEL002C_M9_misf_G4  (endoplasmic reticulum)

19356. YEL002C M9 sec Cue1p Ubc6p Ubc7p Hrd1p Hrd3p Der1p complex (YEL002C_ERADM_sec_Cue1p_Ubc6p_Ubc7p_Hrd1p_Hrd3p_Der1p_complex)
   YEL002C_M9_misf_G4 → YEL002C_M9_misf_G5  (endoplasmic reticulum)

19357. YEL002C M9 ERADM2 sec Cue1p Ubc6p Ubc7p Doa10p complex (YEL002C_ERADM2_sec_Cue1p_Ubc6p_Ubc7p_Doa10p_complex)
   YEL002C_M9_misf_G4 → YEL002C_M9_misf_G5  (endoplasmic reticulum)

19358. YEL002C M9 cycle accumulation (YEL002C_cycle_accumulation)
   YEL002C_M9_misf → YEL002C_M9_misf2  (endoplasmic reticulum)

19359. YEL002C M9 cycle accumulation sec acc kar2p complex (YEL002C_cycle_accumulation_sec_acc_Kar2p_complex)
   110 H2O + 110 ATP + YEL002C_M9_misf2 → 110 H+ + 110 phosphate + 110 ADP + YEL002C_M9_misfolding_acc  (endoplasmic reticulum)

19360. YEL022W folding into c (YEL022W_folding_c)
   YEL022W_peptide → YEL022W_folding  (cytoplasm)

19361. YEL022W Misfolding (YEL022W_misfold_c)
   YEL022W_folding → YEL022W_misfolding  (cytoplasm)

19362. YEL022W Misfolding (YEL022W_degradation_misfolding_c)
   YEL022W_misfolding → YEL022W_subunit  (cytoplasm)

19363. r_YEL022W_subunit_degradation
   1896 H2O + 1896 ATP + YEL022W_subunit → 1896 H+ + 1896 phosphate + 116 L-glutamate + 23 L-methionine + 60 L-alanine + 51 L-glutamine + 1896 ADP + 95 L-aspartate + 53 L-glycine + 46 L-arginine + 99 L-asparagine + 138 L-serine + 17 L-cysteine + 24 L-histidine + 139 L-isoleucine + 43 L-proline + 91 L-threonine + 8 L-tryptophan + 34 L-tyrosine + 176 L-leucine + 110 L-lysine + 78 L-phenylalanine + 59 L-valine  (cytoplasm)

19364. YEL036C signal peptide recognition (YEL036C_co_translation_TC_sec_SRPC_complex)
   YEL036C_peptide → YEL036C_translocate_1  (cytoplasm)

19365. YEL036C signal peptide recognition (YEL036C_co_translation_TC_sec_SRC_complex)
   YEL036C_translocate_1 → YEL036C_translocate_2  (cytoplasm)

19366. Biding of YEL036C-SRPC-SRC to the translocator SEC61C SRCPC and SRC dissociation (YEL036C_co_translation_TC_sec_SEC61C_complex)
   2 H2O + 2 GTP + YEL036C_translocate_2 → H+ + 2 phosphate + 2 GDP + YEL036C_translocate_3  (cytoplasm)

19367. Biding of YEL036C-SRPC-SRC to the translocator SEC61C alternative SRCPC and SRC dissociation (YEL036C_co_translation_TC_sec_SSH1C_complex)
   2 H2O + 2 GTP + YEL036C_translocate_2 → H+ + 2 phosphate + 2 GDP + YEL036C_translocate_3  (cytoplasm)

19368. YEL037C folding into c (YEL037C_folding_c)
   YEL037C_peptide → YEL037C_folding  (cytoplasm)

19369. YEL037C Misfolding (YEL037C_misfold_c)
   YEL037C_folding → YEL037C_misfolding  (cytoplasm)

19370. YEL037C Misfolding (YEL037C_degradation_misfolding_c)
   YEL037C_misfolding → YEL037C_subunit  (cytoplasm)

19371. r_YEL037C_subunit_degradation
   517 H2O + 517 ATP + YEL037C_subunit → 517 H+ + 517 phosphate + 46 L-glutamate + 11 L-methionine + 48 L-alanine + 25 L-glutamine + 517 ADP + 22 L-aspartate + 30 L-glycine + 14 L-arginine + 14 L-asparagine + 29 L-serine + 4 L-cysteine + 2 L-histidine + 15 L-isoleucine + 24 L-proline + 30 L-threonine + 6 L-tyrosine + 29 L-leucine + 15 L-lysine + 11 L-phenylalanine + 24 L-valine  (cytoplasm)

19372. YER001W signal peptide recognition (YER001W_co_translation_TC_sec_SRPC_complex)
   YER001W_peptide → YER001W_translocate_1  (cytoplasm)

19373. YER001W signal peptide recognition (YER001W_co_translation_TC_sec_SRC_complex)
   YER001W_translocate_1 → YER001W_translocate_2  (cytoplasm)

19374. Biding of YER001W-SRPC-SRC to the translocator SEC61C SRCPC and SRC dissociation (YER001W_co_translation_TC_sec_SEC61C_complex)
   2 H2O + 2 GTP + YER001W_translocate_2 → H+ + 2 phosphate + 2 GDP + YER001W_translocate_3  (cytoplasm)

19375. Biding of YER001W-SRPC-SRC to the translocator SEC61C alternative SRCPC and SRC dissociation (YER001W_co_translation_TC_sec_SSH1C_complex)
   2 H2O + 2 GTP + YER001W_translocate_2 → H+ + 2 phosphate + 2 GDP + YER001W_translocate_3  (cytoplasm)

19376. YER001W_ERNG_NG_OSTC_complex ER N-glycosylation (YER001W_ERNG_NG_sec_OSTC_complex)
   4 Glucose(3)Mannose(9)GlucoseNAc(2)-PP-dolichol + YER001W → 4 dolichyl phosphate + YER001W_G3M9  (endoplasmic reticulum)

19377. YER001W_ERNG_FLI_NG_Cwh41p_complex ER Glycan trimming I (YER001W_ERNG_FLI_NG_sec_Cwh41p_complex)
   4 H2O + YER001W_G3M9 → 4 D-glucose + YER001W_G2M9  (endoplasmic reticulum)

19378. YER001W_ERNG_FLII_NG_Rot2p_complex ER Glycan trimming II (YER001W_ERNG_FLII_NG_sec_Rot2p_complex)
   4 H2O + YER001W_G2M9 → 4 D-glucose + YER001W_G1M9  (endoplasmic reticulum)

19379. YER001W_ERNG_FLIII_NG_Rot2p_complex ER Glycan trimming III (YER001W_ERNG_FLIII_NG_sec_Rot2p_complex)
   4 H2O + YER001W_G1M9 → 4 D-glucose + YER001W_M9  (endoplasmic reticulum)

19380. YER001W_ERNG_FLIV_NG_Mns1p_complex ER demanosylation I (YER001W_ERNG_FLIV_NG_sec_Mns1p_complex)
   4 H2O + YER001W_M9 → 4 D-mannose + YER001W_M8  (endoplasmic reticulum)

19381. YER001W_M8_COPII_TransM_ERGL1B_sec_Sec12p_Sar1p_Sec23p_Sec24p_Bet1p_Bos1p_complex Pre budding complex forming for soluble proteins (YER001W_COPII_TransM_ERGL1B_sec_Sec12p_Sar1p_Sec23p_Sec24p_Bet1p_Bos1p_complex)
   H2O + GTP + YER001W_M8 → H+ + phosphate + GDP + YER001W_M8_COP_coated  (endoplasmic reticulum)

19382. YER001W M9 ERAD misfold sec Kar2p complex (YER001W_misfold_ERAD_sec_Kar2p_complex)
   19 H2O + 19 ATP + YER001W_M9 → 19 H+ + 19 phosphate + 19 ADP + YER001W_M9_misf  (endoplasmic reticulum)

19383. YER001W M9 ERAD2B (YER001W_ERAD2B)
   YER001W_M9_misf → YER001W_M9_misf_G1  (endoplasmic reticulum)

19384. YER001W_M9_ER demanosylation_s_ERAD3A_sec_Mns1p_complex (YER001W_ERAD3A_sec_Mns1p_complex)
   4 H2O + YER001W_M9_misf_G1 → 4 D-mannose + YER001W_M9_misf_G2  (endoplasmic reticulum)

19385. YER001W_M9_ERNG_FL_NG_Htm1p_Pdi1P complex ER demanosylation (YER001W_ERAD4A_sec_Mnl1p_Pdi1p_complex)
   4 H2O + YER001W_M9_misf_G2 → 4 D-mannose + YER001W_M9_misf_G3  (endoplasmic reticulum)

19386. YER001W M9 GPImisfoldII (YER001W_ERAD5B)
   YER001W_M9_misf_G3 → YER001W_M9_misf_G4  (endoplasmic reticulum)

19387. YER001W_M9_Survaliancecplx formation of misfoled protein_Yos9p_Hrd3p_Hrd1p_Usa1p_Der1p (YER001W_ERADL_sec_Cue1p_Ubc6p_Ubc7p_Yos9p_Hrd1p_Hrd3p_Der1p_Usa1p_complex)
   YER001W_M9_misf_G4 → YER001W_M9_misf_G5  (endoplasmic reticulum)

19388. YER001W M9 cycle accumulation (YER001W_cycle_accumulation)
   YER001W_M9_misf → YER001W_M9_misf2  (endoplasmic reticulum)

19389. YER001W M9 cycle accumulation sec acc kar2p complex (YER001W_cycle_accumulation_sec_acc_Kar2p_complex)
   190 H2O + 190 ATP + YER001W_M9_misf2 → 190 H+ + 190 phosphate + 190 ADP + YER001W_M9_misfolding_acc  (endoplasmic reticulum)

19390. YER008C folding into c (YER008C_folding_c)
   YER008C_peptide → YER008C_folding  (cytoplasm)

19391. YER008C Misfolding (YER008C_misfold_c)
   YER008C_folding → YER008C_misfolding  (cytoplasm)

19392. YER008C Misfolding (YER008C_degradation_misfolding_c)
   YER008C_misfolding → YER008C_subunit  (cytoplasm)

19393. r_YER008C_subunit_degradation
   1736 H2O + 1736 ATP + YER008C_subunit → 1736 H+ + 1736 phosphate + 150 L-glutamate + 29 L-methionine + 57 L-alanine + 69 L-glutamine + 1736 ADP + 60 L-aspartate + 36 L-glycine + 73 L-arginine + 102 L-asparagine + 124 L-serine + 9 L-cysteine + 28 L-histidine + 86 L-isoleucine + 46 L-proline + 75 L-threonine + 13 L-tryptophan + 37 L-tyrosine + 132 L-leucine + 94 L-lysine + 49 L-phenylalanine + 68 L-valine  (cytoplasm)

19394. YER019C_A_Post_translation_PSTA_sec_RAC_complex
   YER019C_A_peptide → YER019C_A_translocate_1  (cytoplasm)

19395. YER019C_A_Post_translation_PSTA_sec_Ssa1_Ydj1_Snl1_complex
   H2O + ATP + YER019C_A_translocate_1 → H+ + phosphate + ADP + YER019C_A_translocate_2  (cytoplasm)

19396. YER019C_A_Post_translation_PSTA_sec_SEC61SEC63C_complex
   YER019C_A_translocate_2 → YER019C_A_translocate_3  (cytoplasm)

19397. YER083C_Post_translation_PSTA_sec_RAC_complex
   YER083C_peptide → YER083C_translocate_1  (cytoplasm)

19398. YER083C_Post_translation_PSTA_sec_Ssa1_Ydj1_Snl1_complex
   H2O + ATP + YER083C_translocate_1 → H+ + phosphate + ADP + YER083C_translocate_2  (cytoplasm)

19399. YER083C_Post_translation_PSTA_sec_SEC61SEC63C_complex
   YER083C_translocate_2 → YER083C_translocate_3  (cytoplasm)

19400. YER083C_ERNG_NG_OSTC_complex ER N-glycosylation (YER083C_ERNG_NG_sec_OSTC_complex)
   2 Glucose(3)Mannose(9)GlucoseNAc(2)-PP-dolichol + YER083C → 2 dolichyl phosphate + YER083C_G3M9  (endoplasmic reticulum)

19401. YER083C_ERNG_FLI_NG_Cwh41p_complex ER Glycan trimming I (YER083C_ERNG_FLI_NG_sec_Cwh41p_complex)
   2 H2O + YER083C_G3M9 → 2 D-glucose + YER083C_G2M9  (endoplasmic reticulum)

19402. YER083C_ERNG_FLII_NG_Rot2p_complex ER Glycan trimming II (YER083C_ERNG_FLII_NG_sec_Rot2p_complex)
   2 H2O + YER083C_G2M9 → 2 D-glucose + YER083C_G1M9  (endoplasmic reticulum)

19403. YER083C_ERNG_FLIII_NG_Rot2p_complex ER Glycan trimming III (YER083C_ERNG_FLIII_NG_sec_Rot2p_complex)
   2 H2O + YER083C_G1M9 → 2 D-glucose + YER083C_M9  (endoplasmic reticulum)

19404. YER083C_ERNG_FLIV_NG_Mns1p_complex ER demanosylation I (YER083C_ERNG_FLIV_NG_sec_Mns1p_complex)
   2 H2O + YER083C_M9 → 2 D-mannose + YER083C_M8  (endoplasmic reticulum)

19405. YER083C_M8_COPII_TransM_ERGL1B_sec_Sec12p_Sar1p_Sec23p_Sec24p_Bet1p_Bos1p_complex Pre budding complex forming for soluble proteins (YER083C_COPII_TransM_ERGL1B_sec_Sec12p_Sar1p_Sec23p_Sec24p_Bet1p_Bos1p_complex)
   H2O + GTP + YER083C_M8 → H+ + phosphate + GDP + YER083C_M8_COP_coated  (endoplasmic reticulum)

19406. YER083C M9 ERAD misfold sec Kar2p complex (YER083C_misfold_ERAD_sec_Kar2p_complex)
   7 H2O + 7 ATP + YER083C_M9 → 7 H+ + 7 phosphate + 7 ADP + YER083C_M9_misf  (endoplasmic reticulum)

19407. YER083C M9 ERAD2B (YER083C_ERAD2B)
   YER083C_M9_misf → YER083C_M9_misf_G1  (endoplasmic reticulum)

19408. YER083C_M9_ER demanosylation_s_ERAD3A_sec_Mns1p_complex (YER083C_ERAD3A_sec_Mns1p_complex)
   2 H2O + YER083C_M9_misf_G1 → 2 D-mannose + YER083C_M9_misf_G2  (endoplasmic reticulum)

19409. YER083C_M9_ERNG_FL_NG_Htm1p_Pdi1P complex ER demanosylation (YER083C_ERAD4A_sec_Mnl1p_Pdi1p_complex)
   2 H2O + YER083C_M9_misf_G2 → 2 D-mannose + YER083C_M9_misf_G3  (endoplasmic reticulum)

19410. YER083C M9 GPImisfoldII (YER083C_ERAD5B)
   YER083C_M9_misf_G3 → YER083C_M9_misf_G4  (endoplasmic reticulum)

19411. YER083C M9 sec Cue1p Ubc6p Ubc7p Hrd1p Hrd3p Der1p complex (YER083C_ERADM_sec_Cue1p_Ubc6p_Ubc7p_Hrd1p_Hrd3p_Der1p_complex)
   YER083C_M9_misf_G4 → YER083C_M9_misf_G5  (endoplasmic reticulum)

19412. YER083C M9 ERADM2 sec Cue1p Ubc6p Ubc7p Doa10p complex (YER083C_ERADM2_sec_Cue1p_Ubc6p_Ubc7p_Doa10p_complex)
   YER083C_M9_misf_G4 → YER083C_M9_misf_G5  (endoplasmic reticulum)

19413. YER083C M9 cycle accumulation (YER083C_cycle_accumulation)
   YER083C_M9_misf → YER083C_M9_misf2  (endoplasmic reticulum)

19414. YER083C M9 cycle accumulation sec acc kar2p complex (YER083C_cycle_accumulation_sec_acc_Kar2p_complex)
   70 H2O + 70 ATP + YER083C_M9_misf2 → 70 H+ + 70 phosphate + 70 ADP + YER083C_M9_misfolding_acc  (endoplasmic reticulum)

19415. YER087C_B_Post_translation_PSTA_sec_RAC_complex
   YER087C_B_peptide → YER087C_B_translocate_1  (cytoplasm)

19416. YER087C_B_Post_translation_PSTA_sec_Ssa1_Ydj1_Snl1_complex
   H2O + ATP + YER087C_B_translocate_1 → H+ + phosphate + ADP + YER087C_B_translocate_2  (cytoplasm)

19417. YER087C_B_Post_translation_PSTA_sec_SEC61SEC63C_complex
   YER087C_B_translocate_2 → YER087C_B_translocate_3  (cytoplasm)

19418. YER100W_Post_translation_PSTA_sec_RAC_complex
   YER100W_peptide → YER100W_translocate_1  (cytoplasm)

19419. YER100W_Post_translation_PSTA_sec_Ssa1_Ydj1_Snl1_complex
   H2O + ATP + YER100W_translocate_1 → H+ + phosphate + ADP + YER100W_translocate_2  (cytoplasm)

19420. YER100W_Post_translation_PSTA_sec_SEC61SEC63C_complex
   YER100W_translocate_2 → YER100W_translocate_3  (cytoplasm)

19421. YFL005W folding into c (YFL005W_folding_c)
   YFL005W_peptide → YFL005W_folding  (cytoplasm)

19422. YFL005W Misfolding (YFL005W_misfold_c)
   YFL005W_folding → YFL005W_misfolding  (cytoplasm)

19423. YFL005W Misfolding (YFL005W_degradation_misfolding_c)
   YFL005W_misfolding → YFL005W_subunit  (cytoplasm)

19424. r_YFL005W_subunit_degradation
   279 H2O + 279 ATP + YFL005W_subunit → 279 H+ + 279 phosphate + 12 L-glutamate + 5 L-methionine + 11 L-alanine + 6 L-glutamine + 279 ADP + 14 L-aspartate + 20 L-glycine + 7 L-arginine + 16 L-asparagine + 19 L-serine + 3 L-cysteine + L-histidine + 19 L-isoleucine + 2 L-proline + 15 L-threonine + 2 L-tryptophan + 4 L-tyrosine + 16 L-leucine + 19 L-lysine + 10 L-phenylalanine + 15 L-valine  (cytoplasm)

19425. YFL025C_Post_translation_PSTB_sec_Sgt2_Get4_Get5_complex
   YFL025C_peptide → YFL025C_translocate_1  (cytoplasm)

19426. YFL025C_Post_translation_PSTB_sec_Get3_complex
   H2O + ATP + YFL025C_translocate_1 → H+ + phosphate + ADP + YFL025C_translocate_2  (cytoplasm)

19427. YFL038C_Post_translation_PSTA_sec_RAC_complex
   YFL038C_peptide → YFL038C_translocate_1  (cytoplasm)

19428. YFL038C_Post_translation_PSTA_sec_Ssa1_Ydj1_Snl1_complex
   H2O + ATP + YFL038C_translocate_1 → H+ + phosphate + ADP + YFL038C_translocate_2  (cytoplasm)

19429. YFL038C_Post_translation_PSTA_sec_SEC61SEC63C_complex
   YFL038C_translocate_2 → YFL038C_translocate_3  (cytoplasm)

19430. YFR051C_Post_translation_PSTA_sec_RAC_complex
   YFR051C_peptide → YFR051C_translocate_1  (cytoplasm)

19431. YFR051C_Post_translation_PSTA_sec_Ssa1_Ydj1_Snl1_complex
   H2O + ATP + YFR051C_translocate_1 → H+ + phosphate + ADP + YFR051C_translocate_2  (cytoplasm)

19432. YFR051C_Post_translation_PSTA_sec_SEC61SEC63C_complex
   YFR051C_translocate_2 → YFR051C_translocate_3  (cytoplasm)

19433. YGL020C signal peptide recognition (YGL020C_co_translation_TC_sec_SRPC_complex)
   YGL020C_peptide → YGL020C_translocate_1  (cytoplasm)

19434. YGL020C signal peptide recognition (YGL020C_co_translation_TC_sec_SRC_complex)
   YGL020C_translocate_1 → YGL020C_translocate_2  (cytoplasm)

19435. Biding of YGL020C-SRPC-SRC to the translocator SEC61C SRCPC and SRC dissociation (YGL020C_co_translation_TC_sec_SEC61C_complex)
   2 H2O + 2 GTP + YGL020C_translocate_2 → H+ + 2 phosphate + 2 GDP + YGL020C_translocate_3  (cytoplasm)

19436. Biding of YGL020C-SRPC-SRC to the translocator SEC61C alternative SRCPC and SRC dissociation (YGL020C_co_translation_TC_sec_SSH1C_complex)
   2 H2O + 2 GTP + YGL020C_translocate_2 → H+ + 2 phosphate + 2 GDP + YGL020C_translocate_3  (cytoplasm)

19437. YGL095C folding into c (YGL095C_folding_c)
   YGL095C_peptide → YGL095C_folding  (cytoplasm)

19438. YGL095C Misfolding (YGL095C_misfold_c)
   YGL095C_folding → YGL095C_misfolding  (cytoplasm)

19439. YGL095C Misfolding (YGL095C_degradation_misfolding_c)
   YGL095C_misfolding → YGL095C_subunit  (cytoplasm)

19440. r_YGL095C_subunit_degradation
   750 H2O + 750 ATP + YGL095C_subunit → 750 H+ + 750 phosphate + 45 L-glutamate + 12 L-methionine + 19 L-alanine + 30 L-glutamine + 750 ADP + 39 L-aspartate + 17 L-glycine + 31 L-arginine + 37 L-asparagine + 47 L-serine + 5 L-cysteine + 11 L-histidine + 44 L-isoleucine + 16 L-proline + 31 L-threonine + 3 L-tryptophan + 19 L-tyrosine + 63 L-leucine + 45 L-lysine + 28 L-phenylalanine + 36 L-valine  (cytoplasm)

19441. YGL137W_Post_translation_PSTA_sec_RAC_complex
   YGL137W_peptide → YGL137W_translocate_1  (cytoplasm)

19442. YGL137W_Post_translation_PSTA_sec_Ssa1_Ydj1_Snl1_complex
   H2O + ATP + YGL137W_translocate_1 → H+ + phosphate + ADP + YGL137W_translocate_2  (cytoplasm)

19443. YGL137W_Post_translation_PSTA_sec_SEC61SEC63C_complex
   YGL137W_translocate_2 → YGL137W_translocate_3  (cytoplasm)

19444. YGL200C signal peptide recognition (YGL200C_co_translation_TC_sec_SRPC_complex)
   YGL200C_peptide → YGL200C_translocate_1  (cytoplasm)

19445. YGL200C signal peptide recognition (YGL200C_co_translation_TC_sec_SRC_complex)
   YGL200C_translocate_1 → YGL200C_translocate_2  (cytoplasm)

19446. Biding of YGL200C-SRPC-SRC to the translocator SEC61C SRCPC and SRC dissociation (YGL200C_co_translation_TC_sec_SEC61C_complex)
   2 H2O + 2 GTP + YGL200C_translocate_2 → H+ + 2 phosphate + 2 GDP + YGL200C_translocate_3  (cytoplasm)

19447. Biding of YGL200C-SRPC-SRC to the translocator SEC61C alternative SRCPC and SRC dissociation (YGL200C_co_translation_TC_sec_SSH1C_complex)
   2 H2O + 2 GTP + YGL200C_translocate_2 → H+ + 2 phosphate + 2 GDP + YGL200C_translocate_3  (cytoplasm)

19448. YGL206C folding into c (YGL206C_folding_c)
   YGL206C_peptide → YGL206C_folding  (cytoplasm)

19449. YGL206C Misfolding (YGL206C_misfold_c)
   YGL206C_folding → YGL206C_misfolding  (cytoplasm)

19450. YGL206C Misfolding (YGL206C_degradation_misfolding_c)
   YGL206C_misfolding → YGL206C_subunit  (cytoplasm)

19451. r_YGL206C_subunit_degradation
   2148 H2O + 2148 ATP + YGL206C_subunit → 2148 H+ + 2148 phosphate + 127 L-glutamate + 22 L-methionine + 127 L-alanine + 74 L-glutamine + 2148 ADP + 100 L-aspartate + 67 L-glycine + 52 L-arginine + 101 L-asparagine + 101 L-serine + 14 L-cysteine + 30 L-histidine + 128 L-isoleucine + 58 L-proline + 76 L-threonine + 14 L-tryptophan + 70 L-tyrosine + 205 L-leucine + 118 L-lysine + 67 L-phenylalanine + 103 L-valine  (cytoplasm)

19452. YGL226C_A signal peptide recognition (YGL226C_A_co_translation_TC_sec_SRPC_complex)
   YGL226C_A_peptide → YGL226C_A_translocate_1  (cytoplasm)

19453. YGL226C_A signal peptide recognition (YGL226C_A_co_translation_TC_sec_SRC_complex)
   YGL226C_A_translocate_1 → YGL226C_A_translocate_2  (cytoplasm)

19454. Biding of YGL226C_A-SRPC-SRC to the translocator SEC61C SRCPC and SRC dissociation (YGL226C_A_co_translation_TC_sec_SEC61C_complex)
   2 H2O + 2 GTP + YGL226C_A_translocate_2 → H+ + 2 phosphate + 2 GDP + YGL226C_A_translocate_3  (cytoplasm)

19455. Biding of YGL226C_A-SRPC-SRC to the translocator SEC61C alternative SRCPC and SRC dissociation (YGL226C_A_co_translation_TC_sec_SSH1C_complex)
   2 H2O + 2 GTP + YGL226C_A_translocate_2 → H+ + 2 phosphate + 2 GDP + YGL226C_A_translocate_3  (cytoplasm)

19456. YGL233W folding into c (YGL233W_folding_c)
   YGL233W_peptide → YGL233W_folding  (cytoplasm)

19457. YGL233W Misfolding (YGL233W_misfold_c)
   YGL233W_folding → YGL233W_misfolding  (cytoplasm)

19458. YGL233W Misfolding (YGL233W_degradation_misfolding_c)
   YGL233W_misfolding → YGL233W_subunit  (cytoplasm)

19459. r_YGL233W_subunit_degradation
   1183 H2O + 1183 ATP + YGL233W_subunit → 1183 H+ + 1183 phosphate + 72 L-glutamate + 25 L-methionine + 35 L-alanine + 40 L-glutamine + 1183 ADP + 62 L-aspartate + 23 L-glycine + 30 L-arginine + 62 L-asparagine + 78 L-serine + 7 L-cysteine + 10 L-histidine + 77 L-isoleucine + 33 L-proline + 52 L-threonine + 7 L-tryptophan + 26 L-tyrosine + 117 L-leucine + 63 L-lysine + 57 L-phenylalanine + 35 L-valine  (cytoplasm)

19460. YGR048W_Post_translation_PSTA_sec_RAC_complex
   YGR048W_peptide → YGR048W_translocate_1  (cytoplasm)

19461. YGR048W_Post_translation_PSTA_sec_Ssa1_Ydj1_Snl1_complex
   H2O + ATP + YGR048W_translocate_1 → H+ + phosphate + ADP + YGR048W_translocate_2  (cytoplasm)

19462. YGR048W_Post_translation_PSTA_sec_SEC61SEC63C_complex
   YGR048W_translocate_2 → YGR048W_translocate_3  (cytoplasm)

19463. YGR167W folding into c (YGR167W_folding_c)
   YGR167W_peptide → YGR167W_folding  (cytoplasm)

19464. YGR167W Misfolding (YGR167W_misfold_c)
   YGR167W_folding → YGR167W_misfolding  (cytoplasm)

19465. YGR167W Misfolding (YGR167W_degradation_misfolding_c)
   YGR167W_misfolding → YGR167W_subunit  (cytoplasm)

19466. r_YGR167W_subunit_degradation
   302 H2O + 302 ATP + YGR167W_subunit → 302 H+ + 302 phosphate + 28 L-glutamate + 2 L-methionine + 19 L-alanine + 13 L-glutamine + 302 ADP + 36 L-aspartate + 11 L-glycine + 10 L-arginine + 12 L-asparagine + 14 L-serine + 2 L-histidine + 12 L-isoleucine + 6 L-proline + 9 L-threonine + 2 L-tryptophan + 2 L-tyrosine + 15 L-leucine + 23 L-lysine + 12 L-phenylalanine + 6 L-valine  (cytoplasm)

19467. YGR199W_Post_translation_PSTA_sec_RAC_complex
   YGR199W_peptide → YGR199W_translocate_1  (cytoplasm)

19468. YGR199W_Post_translation_PSTA_sec_Ssa1_Ydj1_Snl1_complex
   H2O + ATP + YGR199W_translocate_1 → H+ + phosphate + ADP + YGR199W_translocate_2  (cytoplasm)

19469. YGR199W_Post_translation_PSTA_sec_SEC61SEC63C_complex
   YGR199W_translocate_2 → YGR199W_translocate_3  (cytoplasm)

19470. YGR199W_ERNG_NG_OSTC_complex ER N-glycosylation (YGR199W_ERNG_NG_sec_OSTC_complex)
   3 Glucose(3)Mannose(9)GlucoseNAc(2)-PP-dolichol + YGR199W → 3 dolichyl phosphate + YGR199W_G3M9  (endoplasmic reticulum)

19471. YGR199W_ERNG_FLI_NG_Cwh41p_complex ER Glycan trimming I (YGR199W_ERNG_FLI_NG_sec_Cwh41p_complex)
   3 H2O + YGR199W_G3M9 → 3 D-glucose + YGR199W_G2M9  (endoplasmic reticulum)

19472. YGR199W_ERNG_FLII_NG_Rot2p_complex ER Glycan trimming II (YGR199W_ERNG_FLII_NG_sec_Rot2p_complex)
   3 H2O + YGR199W_G2M9 → 3 D-glucose + YGR199W_G1M9  (endoplasmic reticulum)

19473. YGR199W_ERNG_FLIII_NG_Rot2p_complex ER Glycan trimming III (YGR199W_ERNG_FLIII_NG_sec_Rot2p_complex)
   3 H2O + YGR199W_G1M9 → 3 D-glucose + YGR199W_M9  (endoplasmic reticulum)

19474. YGR199W_ERNG_FLIV_NG_Mns1p_complex ER demanosylation I (YGR199W_ERNG_FLIV_NG_sec_Mns1p_complex)
   3 H2O + YGR199W_M9 → 3 D-mannose + YGR199W_M8  (endoplasmic reticulum)

19475. YGR199W_M8_COPII_TransM_ERGL1B_sec_Sec12p_Sar1p_Sec23p_Sec24p_Bet1p_Bos1p_complex Pre budding complex forming for soluble proteins (YGR199W_COPII_TransM_ERGL1B_sec_Sec12p_Sar1p_Sec23p_Sec24p_Bet1p_Bos1p_complex)
   H2O + GTP + YGR199W_M8 → H+ + phosphate + GDP + YGR199W_M8_COP_coated  (endoplasmic reticulum)

19476. YGR199W M9 ERAD misfold sec Kar2p complex (YGR199W_misfold_ERAD_sec_Kar2p_complex)
   19 H2O + 19 ATP + YGR199W_M9 → 19 H+ + 19 phosphate + 19 ADP + YGR199W_M9_misf  (endoplasmic reticulum)

19477. YGR199W M9 ERAD2B (YGR199W_ERAD2B)
   YGR199W_M9_misf → YGR199W_M9_misf_G1  (endoplasmic reticulum)

19478. YGR199W_M9_ER demanosylation_s_ERAD3A_sec_Mns1p_complex (YGR199W_ERAD3A_sec_Mns1p_complex)
   3 H2O + YGR199W_M9_misf_G1 → 3 D-mannose + YGR199W_M9_misf_G2  (endoplasmic reticulum)

19479. YGR199W_M9_ERNG_FL_NG_Htm1p_Pdi1P complex ER demanosylation (YGR199W_ERAD4A_sec_Mnl1p_Pdi1p_complex)
   3 H2O + YGR199W_M9_misf_G2 → 3 D-mannose + YGR199W_M9_misf_G3  (endoplasmic reticulum)

19480. YGR199W M9 GPImisfoldII (YGR199W_ERAD5B)
   YGR199W_M9_misf_G3 → YGR199W_M9_misf_G4  (endoplasmic reticulum)

19481. YGR199W M9 sec Cue1p Ubc6p Ubc7p Hrd1p Hrd3p Der1p complex (YGR199W_ERADM_sec_Cue1p_Ubc6p_Ubc7p_Hrd1p_Hrd3p_Der1p_complex)
   YGR199W_M9_misf_G4 → YGR199W_M9_misf_G5  (endoplasmic reticulum)